Cardiolipin Biosynthesis CL(a-13:0/a-15:0/i-24:0/i-21:0)[rac] (SMP0413284)

Organism: Mus musculus
Category: Metabolite Pathway / Metabolic

Summary
Cardiolipin (CL) is an important component of the inner mitochondrial membrane where it constitutes about 20% of the total lipid composition. It is essential for the optimal function of numerous enzymes that are involved in mitochondrial energy metabolism (Wikipedia). Cardiolipin biosynthesis occurs mainly in the mitochondria, but there also exists an alternative synthesis route for CDP-diacylglycerol that takes place in the endoplasmic reticulum. This second route may supplement this pathway. All membrane-localized enzymes are coloured dark green in the image. First, dihydroxyacetone phosphate (or glycerone phosphate) from glycolysis is used by the cytosolic enzyme glycerol-3-phosphate dehydrogenase [NAD(+)] to synthesize sn-glycerol 3-phosphate. Second, the mitochondrial outer membrane enzyme glycerol-3-phosphate acyltransferase esterifies an acyl-group to the sn-1 position of sn-glycerol 3-phosphate to form 1-acyl-sn-glycerol 3-phosphate (lysophosphatidic acid or LPA). Third, the enzyme 1-acyl-sn-glycerol-3-phosphate acyltransferase converts LPA into phosphatidic acid (PA or 1,2-diacyl-sn-glycerol 3-phosphate) by esterifying an acyl-group to the sn-2 position of the glycerol backbone. PA is then transferred to the inner mitochondrial membrane to continue cardiolipin synthesis. Fourth, magnesium-dependent phosphatidate cytidylyltransferase catalyzes the conversion of PA into CDP-diacylglycerol. Fifth, CDP-diacylglycerol--glycerol-3-phosphate 3-phosphatidyltransferase synthesizes phosphatidylglycerophosphate (PGP). Sixth, phosphatidylglycerophosphatase and protein-tyrosine phosphatase dephosphorylates PGP to form phosphatidylglycerol (PG). Last, cardiolipin synthase catalyzes the synthesis of cardiolipin by transferring a phosphatidyl group from a second CDP-diacylglycerol to PG. It requires a divalent metal cation cofactor.

Reactions among these elements
1. Dihydroxyacetone phosphate + NADH => Glycerol 3-phosphate + NAD; catalysed by Glycerol-3-phosphate dehydrogenase [NAD(+)], cytoplasmic (Gpd1)
2. Anteisotridecanoyl-CoA + Glycerol 3-phosphate => Coenzyme A + LysoPA(a-13:0/0:0); catalysed by Glycerol-3-phosphate acyltransferase
3. LysoPA(a-13:0/0:0) + Anteisopentadecanoyl-CoA => PA(a-13:0/a-15:0) + Coenzyme A; catalysed by 1-Acyl-sn-glycerol-3-phosphate acyltransferase epsilon
4. Cytidine triphosphate + PA(a-13:0/a-15:0) => Pyrophosphate + CDP-DG(a-13:0/a-15:0); catalysed by Phosphatidate cytidylyltransferase 2
5. CDP-DG(a-13:0/a-15:0) + Glycerol 3-phosphate => PGP(a-13:0/a-15:0) + Cytidine monophosphate; catalysed by CDP-diacylglycerol--glycerol-3-phosphate 3-phosphatidyltransferase, mitochondrial

Proteins
Glycerol-3-phosphate dehydrogenase [NAD(+)], cytoplasmic (Gpd1, P13707); Glycerol-3-phosphate dehydrogenase [NAD(+)], cytoplasmic (Gpd1, Q5DTS5); 1-Acyl-sn-glycerol-3-phosphate acyltransferase epsilon (Agpat5, Q9D1E8); 1-acyl-sn-glycerol-3-phosphate acyltransferase epsilon (Agpat5, Q8CGN6); Phosphatidate cytidylyltransferase 2 (Cds2, Q99L43); Phosphatidate cytidylyltransferase 2 (Cds2, Q6NSU1); CDP-diacylglycerol--glycerol-3-phosphate 3-phosphatidyltransferase, mitochondrial (Pgs1, Q8BHF7); CDP-diacylglycerol--glycerol-3-phosphate 3-phosphatidyltransferase, mitochondrial (Pgs1, Q8R4R7); Phosphatidylglycerophosphatase and protein-tyrosine phosphatase 1 (Ptpmt1, Q66GT5); Phosphatidylglycerophosphatase and protein-tyrosine phosphatase 1 (Ptpmt1, Q9D622); Glycerol-3-phosphate acyltransferase; Cardiolipin synthase

Genes in the diagram
Gpam, Crls1

Metabolites
Anteisopentadecanoyl-CoA; Anteisotridecanoyl-CoA; CDP-DG(a-13:0/a-15:0); CDP-DG(i-24:0/i-21:0); Coenzyme A; Cytidine monophosphate; Cytidine triphosphate; Dihydroxyacetone phosphate; Glycerol 3-phosphate; Hydrogen Ion; LysoPA(a-13:0/0:0); NAD; NADH; PA(a-13:0/a-15:0); PG(16:0/16:0); PGP(a-13:0/a-15:0); Phosphate; Pyrophosphate; Water

References
PMID 3027100, PMID 3755721, PMID 3015943, PMID 1721057, PMID 16682971, PMID 16141072